Organism: Mus musculus
Category: Metabolite Pathway / Metabolic

## Summary
A triglyceride (TG, triacylglycerol, TAG, or triacylglyceride) is an ester derived from glycerol and three fatty acids. Triglycerides are the main constituents of body fat in humans and other animals, as well as vegetable fat. They are also present in the blood to enable the bidirectional transference of adipose fat and blood glucose from the liver, and are a major component of human skin oils (Wikipedia). De novo biosynthesis of triglycerides is also known as the phosphatidic acid pathway, and it is mainly associated with the liver and adipose tissue. All membrane-localized enzymes are coloured dark green in the image. First, dihydroxyacetone phosphate (or glycerone phosphate) from glycolysis is used by the cytosolic enzyme glycerol-3-phosphate dehydrogenase [NAD(+)] to synthesize sn-glycerol 3-phosphate. Second, the mitochondrial outer membrane enzyme glycerol-3-phosphate acyltransferase esterifies an acyl-group to the sn-1 position of sn-glycerol 3-phosphate to form 1-acyl-sn-glycerol 3-phosphate (lysophosphatidic acid or LPA). The next three steps are localized to the endoplasmic reticulum membrane. The enzyme 1-acyl-sn-glycerol-3-phosphate acyltransferase converts LPA into phosphatidic acid (1,2-diacyl-sn-glycerol 3-phosphate) by esterifying an acyl-group to the sn-2 position of the glycerol backbone. Next, magnesium-dependent phosphatidate phosphatase catalyzes the conversion of phosphatidic acid into diacylglycerol. Last, the enzyme diacylglycerol O-acyltransferase synthesizes triacylglycerol from diacylglycerol and a fatty acyl-CoA.

## Steps
1. NADH + Dihydroxyacetone phosphate + Hydrogen Ion => NAD + Glycerol 3-phosphate; catalyst: Glycerol-3-phosphate dehydrogenase [NAD(+)], cytoplasmic (Gpd1)
2. Myristoleoyl-CoA + Glycerol 3-phosphate => Coenzyme A + LPA(14:1(9Z)/0:0); catalyst: Glycerol-3-phosphate acyltransferase 1, mitochondrial (Gpam)
3. Transport: LPA(14:1(9Z)/0:0) [Mitochondrial Outer Membrane] => LPA(14:1(9Z)/0:0) [Endoplasmic Reticulum Membrane]
4. LPA(14:1(9Z)/0:0) + cis-Vaccenoyl-CoA => Coenzyme A + PA(14:1(9Z)/18:1(11Z)); catalyst: 1-acyl-sn-glycerol-3-phosphate acyltransferase beta (Agpat2)
5. Water + PA(14:1(9Z)/18:1(11Z)) => DG(14:1(9Z)/18:1(11Z)/0:0) + Phosphate; catalyst: Phosphatidate phosphatase LPIN1 (Lpin1)
6. DG(14:1(9Z)/18:1(11Z)/0:0) + Docosanoyl-CoA => Coenzyme A + TG(14:1(9Z)/18:1(11Z)/22:0); catalyst: Diacylglycerol O-acyltransferase 1 (Dgat1)

## Linked pathways
Glycolysis via Dihydroxyacetone phosphate

## Proteins
Diacylglycerol O-acyltransferase 1 (Dgat1, Q9Z2A7); Glycerol-3-phosphate acyltransferase 1, mitochondrial (Gpam, Q61586); Phosphatidate phosphatase LPIN1 (Lpin1, Q91ZP3); 1-acyl-sn-glycerol-3-phosphate acyltransferase beta (Agpat2, Q8K3K7); Glycerol-3-phosphate dehydrogenase [NAD(+)], cytoplasmic (Gpd1, P13707)

## Metabolites
Coenzyme A; DG(14:1(9Z)/18:1(11Z)/0:0); Dihydroxyacetone phosphate; Docosanoyl-CoA; Glycerol 3-phosphate; Hydrogen Ion; LPA(14:1(9Z)/0:0); Myristoleoyl-CoA; NAD; NADH; PA(14:1(9Z)/18:1(11Z)); Phosphate; TG(14:1(9Z)/18:1(11Z)/22:0); Water; cis-Vaccenoyl-CoA

## References
PMID 8944226, PMID 3027100, PMID 3755721, PMID 3015943, PMID 11792863, PMID 11138012, PMID 16141072

Pathway: De Novo Triacylglycerol Biosynthesis TG(14:1(9Z)/18:1(11Z)/22:0) (SMP0064481, PW065491)